Threonine and Lysine Metabolism in an organism or community that the file does not name
Subsystem of gapfilled (petemeng/metagenomics-best-practices), a genome-scale metabolic model of an organism or community that the file does not name. It holds 15 reactions and 16 genes.
The model file names no subsystems; reactions are grouped by the subsystem or pathway that their identifiers have in BiGG, VMH, KEGG or MetaCyc, so a group may be only a fragment of its pathway.

reaction | equation | compartment | EC | gene rule | PMID
Aspartate kinase | L-Aspartate + ATP <-> 4-Phospho-L-aspartate + ADP | cytosol | 2.7.2.4 | SGB_002__k141_13204_24 | -
Aspartate-semialdehyde dehydrogenase | L-Aspartate 4-semialdehyde + NADP+ + Phosphate <-> 4-Phospho-L-aspartate + H+ + NADPH | cytosol | 1.2.1.11 | SGB_002__k141_21507_21 | -
L-allo-threonine dehydrogenase | L-Allo-threonine + NADP+ <-> L-2-Amino-3-oxobutanoate + H+ + NADPH | cytosol | 1.1.1.381 | SGB_002__k141_10972_12 | -
Homoserine dehydrogenase (NADPH) | L-Homoserine + NADP+ <-> L-Aspartate 4-semialdehyde + H+ + NADPH | cytosol | 1.1.1.3 | SGB_002__k141_3299_24 | -
Dihydrodipicolinate synthase | L-Aspartate 4-semialdehyde + Pyruvate -> 2,3-Dihydrodipicolinate + 2 H2O + H+ | cytosol | - | SGB_002__k141_3299_59 | -
Dihydrodipicolinate reductase (NADPH) | 2,3-Dihydrodipicolinate + H+ + NADPH -> NADP+ + 2,3,4,5-Tetrahydrodipicolinate | cytosol | 1.3.1.26 | SGB_002__k141_21507_96 | -
Tetrahydrodipicolinate succinylase | H2O + Succinyl-CoA + 2,3,4,5-Tetrahydrodipicolinate -> CoA + N-Succinyl-2-L-amino-6-oxoheptanedioate | cytosol | 2.3.1.117 | SGB_002__k141_17028_18 | -
Succinyldiaminopimelate transaminase | 2-Oxoglutarate + N-Succinyl-LL-2,6-diaminoheptanedioate <-> L-Glutamate + N-Succinyl-2-L-amino-6-oxoheptanedioate | cytosol | 2.6.1.17 | SGB_002__k141_17028_19 or SGB_002__k141_55353_7 | -
Homoserine kinase | ATP + L-Homoserine -> ADP + H+ + O-Phospho-L-homoserine | cytosol | 2.7.1.39 | SGB_002__k141_50134_51 | -
Threonine synthase | H2O + O-Phospho-L-homoserine -> Phosphate + L-Threonine | cytosol | 4.2.3.1 | SGB_002__k141_3299_25 | -
Threonine aldolase | L-Threonine -> Acetaldehyde + Glycine | cytosol | 4.1.2.48, 4.1.2.5 | SGB_002__k141_50134_90 | -
Succinyl-diaminopimelate desuccinylase | H2O + N-Succinyl-LL-2,6-diaminoheptanedioate -> LL-2,6-Diaminoheptanedioate + Succinate | cytosol | 3.5.1.18 | SGB_002__k141_20443_148 | -
Diaminopimelate epimerase | LL-2,6-Diaminoheptanedioate <-> Meso-2,6-Diaminoheptanedioate | cytosol | 5.1.1.7 | SGB_002__k141_52675_26 | -
Diaminopimelate decarboxylase | Meso-2,6-Diaminoheptanedioate + H+ -> CO2 + L-Lysine | cytosol | 4.1.1.20 | SGB_002__k141_31794_21 or SGB_002__k141_51470_15 | -
L-allo-Threonine Aldolase | L-Allo-threonine -> Acetaldehyde + Glycine | cytosol | - | SGB_002__k141_50134_90 | -

Genes: SGB_002__k141_21507_21, SGB_002__k141_13204_24, SGB_002__k141_10972_12, SGB_002__k141_31794_21, SGB_002__k141_51470_15, SGB_002__k141_52675_26, SGB_002__k141_21507_96, SGB_002__k141_3299_59, SGB_002__k141_3299_24, SGB_002__k141_50134_51, SGB_002__k141_20443_148, SGB_002__k141_17028_19, SGB_002__k141_55353_7, SGB_002__k141_17028_18, SGB_002__k141_50134_90, SGB_002__k141_3299_25